Pathway: Biosynthesis of amino acids - Fulvitalea axinellae
KEGG pathway fax01230
Organism: Fulvitalea axinellae (Prokaryotes > Bacteria > Bacteroidota > Fulvitalea)
The steps and any description are KEGG's general ones. This genome's genes are matched to them by orthology.
Class: Pathway map

This map presents a modular architecture of the biosynthesis pathways of twenty amino acids, which may be viewed as consisting of the core part and its extensions. The core part is the KEGG module for conversion of three-carbon compounds from glyceraldehyde-3P to pyruvate, together with the pathways around serine and glycine. This KEGG module is the most conserved one in the KEGG MODULE database and is found in almost all the completely sequenced genomes. The extensions are the pathways containing the reaction modules RM001, RM033, RM032, and RM002 for biosynthesis of branched-chain amino acids (left) and basic amino acids (bottom), and the pathways for biosynthesis of histidine and aromatic amino acids (top right). It is interesting to note that the so-called essential amino acids that cannot be synthesized in human and other organisms generally appear in these extensions. Furthermore, the bottom extension of basic amino acids appears to be most divergent containing multiple pathways for lysine biosynthesis and multiple gene sets for arginine biosynthesis.

## Valine/isoleucine biosynthesis, pyruvate => valine / 2-oxobutanoate => isoleucine (module M00019, complete in this genome)
1) Pyruvate => (S)-2-Acetolactate. (S)-2-Acetolactate + CO2 <=> 2 Pyruvate (R00226, EC 2.2.1.6). Catalysed by acetolactate synthase I/II/III large subunit: FUAX_09610, ilvB (FUAX_23220); acetolactate synthase I/III small subunit: ilvH (FUAX_23210).
2) (S)-2-Acetolactate <=> 3-Hydroxy-3-methyl-2-oxobutanoic acid (R05071, EC 1.1.1.86). Catalysed by ketol-acid reductoisomerase: ilvC (FUAX_41650).
3) 3-Hydroxy-3-methyl-2-oxobutanoic acid => (R)-2,3-Dihydroxy-3-methylbutanoate. (R)-2,3-Dihydroxy-3-methylbutanoate + NADP+ <=> 3-Hydroxy-3-methyl-2-oxobutanoic acid + NADPH + H+ (R04440, EC 1.1.1.86). Catalysed by ketol-acid reductoisomerase: ilvC.
Alternative to steps 2-3: (S)-2-Acetolactate => (R)-2,3-Dihydroxy-3-methylbutanoate. (R)-2,3-Dihydroxy-3-methylbutanoate + NADP+ <=> (S)-2-Acetolactate + NADPH + H+ (R04439, EC 1.1.1.86). Catalysed by ketol-acid reductoisomerase: ilvC.
4) (R)-2,3-Dihydroxy-3-methylbutanoate => 3-Methyl-2-oxobutanoic acid. (R)-2,3-Dihydroxy-3-methylbutanoate <=> 3-Methyl-2-oxobutanoic acid + H2O (R04441, EC 4.2.1.9). Catalysed by dihydroxy-acid dehydratase: ilvD (FUAX_23230).
5) 3-Methyl-2-oxobutanoic acid <=> L-Valine. L-Valine + 2-Oxoglutarate <=> 3-Methyl-2-oxobutanoic acid + L-Glutamate (R01214, EC 2.6.1.42). Catalysed by branched-chain amino acid aminotransferase: FUAX_11600, FUAX_32330.
6) New starting compound: 2-Oxobutanoate => (S)-2-Aceto-2-hydroxybutanoate. Pyruvate + 2-Oxobutanoate <=> (S)-2-Aceto-2-hydroxybutanoate + CO2 (R08648, EC 2.2.1.6). Catalysed by acetolactate synthase I/II/III large subunit: FUAX_09610, ilvB; acetolactate synthase I/III small subunit: ilvH.
7) (S)-2-Aceto-2-hydroxybutanoate <=> (R)-3-Hydroxy-3-methyl-2-oxopentanoate (R05069, EC 1.1.1.86). Catalysed by ketol-acid reductoisomerase: ilvC.
8) (R)-3-Hydroxy-3-methyl-2-oxopentanoate => (R)-2,3-Dihydroxy-3-methylpentanoate. (R)-2,3-Dihydroxy-3-methylpentanoate + NADP+ <=> (R)-3-Hydroxy-3-methyl-2-oxopentanoate + NADPH + H+ (R05068, EC 1.1.1.86). Catalysed by ketol-acid reductoisomerase: ilvC.
9) (R)-2,3-Dihydroxy-3-methylpentanoate => (S)-3-Methyl-2-oxopentanoic acid. (R)-2,3-Dihydroxy-3-methylpentanoate <=> (S)-3-Methyl-2-oxopentanoic acid + H2O (R05070, EC 4.2.1.9). Catalysed by dihydroxy-acid dehydratase: ilvD.
10) (S)-3-Methyl-2-oxopentanoic acid <=> L-Isoleucine. L-Isoleucine + 2-Oxoglutarate <=> (S)-3-Methyl-2-oxopentanoic acid + L-Glutamate (R02199, EC 2.6.1.42). Catalysed by branched-chain amino acid aminotransferase: FUAX_11600, FUAX_32330.

## Lysine biosynthesis, DAP aminotransferase pathway, aspartate => lysine (module M00527, complete in this genome)
1) L-Aspartate => 4-Phospho-L-aspartate. ATP + L-Aspartate <=> ADP + 4-Phospho-L-aspartate (R00480, EC 2.7.2.4). Catalysed by aspartate kinase: FUAX_01290, lysC (FUAX_10860); bifunctional aspartokinase / homoserine dehydrogenase 1: thrA (FUAX_38080).
2) 4-Phospho-L-aspartate => L-Aspartate 4-semialdehyde. L-Aspartate 4-semialdehyde + Orthophosphate + NADP+ <=> 4-Phospho-L-aspartate + NADPH + H+ (R02291, EC 1.2.1.11). Catalysed by aspartate-semialdehyde dehydrogenase: asd (FUAX_06380).
3) L-Aspartate 4-semialdehyde => (2S,4S)-4-Hydroxy-2,3,4,5-tetrahydrodipicolinate. L-Aspartate 4-semialdehyde + Pyruvate <=> (2S,4S)-4-Hydroxy-2,3,4,5-tetrahydrodipicolinate + H2O (R10147, EC 4.3.3.7). Catalysed by 4-hydroxy-tetrahydrodipicolinate synthase: dapA (FUAX_25210).
4) (2S,4S)-4-Hydroxy-2,3,4,5-tetrahydrodipicolinate => 2,3,4,5-Tetrahydrodipicolinate. 2,3,4,5-Tetrahydrodipicolinate + NAD+ + H2O <=> (2S,4S)-4-Hydroxy-2,3,4,5-tetrahydrodipicolinate + NADH + H+ (R04198, EC 1.17.1.8). Catalysed by 4-hydroxy-tetrahydrodipicolinate reductase: dapB (FUAX_16250). Alternatively: 2,3,4,5-Tetrahydrodipicolinate + NADP+ + H2O <=> (2S,4S)-4-Hydroxy-2,3,4,5-tetrahydrodipicolinate + NADPH + H+ (R04199, EC 1.17.1.8). Catalysed by 4-hydroxy-tetrahydrodipicolinate reductase: dapB.
5) 2,3,4,5-Tetrahydrodipicolinate => LL-2,6-Diaminoheptanedioate. LL-2,6-Diaminoheptanedioate + 2-Oxoglutarate <=> 2,3,4,5-Tetrahydrodipicolinate + L-Glutamate + H2O (R07613, EC 2.6.1.83). Catalysed by LL-diaminopimelate aminotransferase: FUAX_14920.
6) LL-2,6-Diaminoheptanedioate <=> meso-2,6-Diaminoheptanedioate (R02735, EC 5.1.1.7). Catalysed by diaminopimelate epimerase: dapF (FUAX_03580).
7) meso-2,6-Diaminoheptanedioate => L-Lysine. meso-2,6-Diaminoheptanedioate <=> L-Lysine + CO2 (R00451, EC 4.1.1.20). Catalysed by diaminopimelate decarboxylase: FUAX_01260, FUAX_43140.

## Histidine biosynthesis, PRPP => histidine (module M00026, complete in this genome)
1) 5-Phospho-alpha-D-ribose 1-diphosphate => 1-(5-Phospho-D-ribosyl)-ATP. 1-(5-Phospho-D-ribosyl)-ATP + Diphosphate <=> ATP + 5-Phospho-alpha-D-ribose 1-diphosphate (R01071, EC 2.4.2.17). Catalysed by ATP phosphoribosyltransferase: hisG (FUAX_08190).
2) 1-(5-Phospho-D-ribosyl)-ATP => Phosphoribosyl-AMP. 1-(5-Phospho-D-ribosyl)-ATP + H2O <=> Phosphoribosyl-AMP + Diphosphate (R04035, EC 3.6.1.31). Catalysed by phosphoribosyl-AMP cyclohydrolase / phosphoribosyl-ATP pyrophosphohydrolase: hisI (FUAX_22560).
3) Phosphoribosyl-AMP => 5-(5-Phospho-D-ribosylaminoformimino)-1-(5-phosphoribosyl)-imidazole-4-carboxamide. Phosphoribosyl-AMP + H2O <=> 5-(5-Phospho-D-ribosylaminoformimino)-1-(5-phosphoribosyl)-imidazole-4-carboxamide (R04037, EC 3.5.4.19). Catalysed by phosphoribosyl-AMP cyclohydrolase / phosphoribosyl-ATP pyrophosphohydrolase: hisI.
4) 5-(5-Phospho-D-ribosylaminoformimino)-1-(5-phosphoribosyl)-imidazole-4-carboxamide <=> N-(5'-Phospho-D-1'-ribulosylformimino)-5-amino-1-(5''-phospho-D-ribosyl)-4-imidazolecarboxamide (R04640, EC 5.3.1.16). Catalysed by phosphoribosylformimino-5-aminoimidazole carboxamide ribotide isomerase: hisA_1 (FUAX_01150), hisA_2 (FUAX_22590).
5) N-(5'-Phospho-D-1'-ribulosylformimino)-5-amino-1-(5''-phospho-D-ribosyl)-4-imidazolecarboxamide => D-erythro-1-(Imidazol-4-yl)glycerol 3-phosphate. N-(5'-Phospho-D-1'-ribulosylformimino)-5-amino-1-(5''-phospho-D-ribosyl)-4-imidazolecarboxamide + L-Glutamine <=> D-erythro-1-(Imidazol-4-yl)glycerol 3-phosphate + 1-(5'-Phosphoribosyl)-5-amino-4-imidazolecarboxamide + L-Glutamate (R04558, EC 4.3.2.10). Catalysed by imidazole glycerol-phosphate synthase subunit HisF: hisF (FUAX_22570); imidazole glycerol-phosphate synthase subunit HisH: hisH (FUAX_22600).
6) D-erythro-1-(Imidazol-4-yl)glycerol 3-phosphate => 3-(Imidazol-4-yl)-2-oxopropyl phosphate. D-erythro-1-(Imidazol-4-yl)glycerol 3-phosphate <=> 3-(Imidazol-4-yl)-2-oxopropyl phosphate + H2O (R03457, EC 4.2.1.19). Catalysed by imidazoleglycerol-phosphate dehydratase / histidinol-phosphatase: FUAX_08220.
7) 3-(Imidazol-4-yl)-2-oxopropyl phosphate => L-Histidinol phosphate. L-Histidinol phosphate + 2-Oxoglutarate <=> 3-(Imidazol-4-yl)-2-oxopropyl phosphate + L-Glutamate (R03243, EC 2.6.1.9). Catalysed by histidinol-phosphate aminotransferase: hisC_1 (FUAX_08210), hisC_2 (FUAX_35930).
8) L-Histidinol phosphate => L-Histidinol. L-Histidinol phosphate + H2O <=> L-Histidinol + Orthophosphate (R03013, EC 3.1.3.15). Catalysed by imidazoleglycerol-phosphate dehydratase / histidinol-phosphatase: FUAX_08220.
9) L-Histidinol => L-Histidinal. L-Histidinol + NAD+ <=> L-Histidinal + NADH + H+ (R03012, EC 1.1.1.23). Catalysed by histidinol dehydrogenase: hisD (FUAX_08200).
10) L-Histidinal => L-Histidine. L-Histidinal + H2O + NAD+ <=> L-Histidine + NADH + H+ (R01163, EC 1.1.1.23). Catalysed by histidinol dehydrogenase: hisD.

## Tryptophan biosynthesis, chorismate => tryptophan (module M00023, complete in this genome)
1) Chorismate => Anthranilate. Chorismate + Ammonia <=> Anthranilate + Pyruvate + H2O (R00985, EC 4.1.3.27). Catalysed by anthranilate synthase component I: trpE (FUAX_22680); anthranilate synthase component II: FUAX_22670. Alternatively: Chorismate + L-Glutamine <=> Anthranilate + Pyruvate + L-Glutamate (R00986, EC 4.1.3.27). Catalysed by anthranilate synthase component I: trpE; anthranilate synthase component II: FUAX_22670.
2) Anthranilate => N-(5-Phospho-D-ribosyl)anthranilate. N-(5-Phospho-D-ribosyl)anthranilate + Diphosphate <=> Anthranilate + 5-Phospho-alpha-D-ribose 1-diphosphate (R01073, EC 2.4.2.18). Catalysed by anthranilate phosphoribosyltransferase: trpD (FUAX_22660).
3) N-(5-Phospho-D-ribosyl)anthranilate <=> 1-(2-Carboxyphenylamino)-1-deoxy-D-ribulose 5-phosphate (R03509, EC 5.3.1.24). Catalysed by phosphoribosylanthranilate isomerase: FUAX_19750, trpF (FUAX_22640).
4) 1-(2-Carboxyphenylamino)-1-deoxy-D-ribulose 5-phosphate => Indoleglycerol phosphate. 1-(2-Carboxyphenylamino)-1-deoxy-D-ribulose 5-phosphate <=> Indoleglycerol phosphate + CO2 + H2O (R03508, EC 4.1.1.48). Catalysed by indole-3-glycerol phosphate synthase: trpC (FUAX_22650).
5) Indoleglycerol phosphate => L-Tryptophan. L-Serine + Indoleglycerol phosphate <=> L-Tryptophan + D-Glyceraldehyde 3-phosphate + H2O (R02722, EC 4.2.1.20). Catalysed by tryptophan synthase alpha chain: trpA (FUAX_22620); tryptophan synthase beta chain: trpB2 (FUAX_00570), trpB (FUAX_22630).

## Glycolysis, core module involving three-carbon compounds (module M00002, complete in this genome)
1) Glycerone phosphate <=> D-Glyceraldehyde 3-phosphate. D-Glyceraldehyde 3-phosphate <=> Glycerone phosphate (R01015, EC 5.3.1.1). Catalysed by triosephosphate isomerase (TIM): tpiA (FUAX_38210).
2) D-Glyceraldehyde 3-phosphate <=> 3-Phospho-D-glyceroyl phosphate. D-Glyceraldehyde 3-phosphate + Orthophosphate + NAD+ <=> 3-Phospho-D-glyceroyl phosphate + NADH + H+ (R01061, EC 1.2.1.12). Catalysed by glyceraldehyde 3-phosphate dehydrogenase (phosphorylating): FUAX_21770.
3) 3-Phospho-D-glyceroyl phosphate <=> 3-Phospho-D-glycerate. ATP + 3-Phospho-D-glycerate <=> ADP + 3-Phospho-D-glyceroyl phosphate (R01512, EC 2.7.2.3). Catalysed by phosphoglycerate kinase: pgk (FUAX_13870).
4) 3-Phospho-D-glycerate <=> 2-Phospho-D-glycerate. 2-Phospho-D-glycerate <=> 3-Phospho-D-glycerate (R01518, EC 5.4.2.11, 5.4.2.12). Catalysed by 2,3-bisphosphoglycerate-dependent phosphoglycerate mutase: gpmA (FUAX_16390); 2,3-bisphosphoglycerate-independent phosphoglycerate mutase: gpmI (FUAX_01370).
5) 2-Phospho-D-glycerate <=> Phosphoenolpyruvate. 2-Phospho-D-glycerate <=> Phosphoenolpyruvate + H2O (R00658, EC 4.2.1.11). Catalysed by enolase 1/2/3: eno_1 (FUAX_33520), eno_2 (FUAX_44150).
6) Phosphoenolpyruvate => Pyruvate. ATP + Pyruvate <=> ADP + Phosphoenolpyruvate (R00200, EC 2.7.1.40). Catalysed by pyruvate kinase: pykA_1 (FUAX_08100), FUAX_15600, pykA_2 (FUAX_31030).

## Threonine biosynthesis, aspartate => homoserine => threonine (module M00018, complete in this genome)
1) L-Aspartate => 4-Phospho-L-aspartate. Reaction R00480 (FUAX_01290, lysC, thrA), as in step 1 of module M00527.
2) 4-Phospho-L-aspartate => L-Aspartate 4-semialdehyde. Reaction R02291 (asd), as in step 2 of module M00527.
3) L-Aspartate 4-semialdehyde => L-Homoserine. L-Homoserine + NAD+ <=> L-Aspartate 4-semialdehyde + NADH + H+ (R01773, EC 1.1.1.3). Catalysed by bifunctional aspartokinase / homoserine dehydrogenase 1: thrA. Alternatively: L-Homoserine + NADP+ <=> L-Aspartate 4-semialdehyde + NADPH + H+ (R01775, EC 1.1.1.3). Catalysed by bifunctional aspartokinase / homoserine dehydrogenase 1: thrA.
4) L-Homoserine => O-Phospho-L-homoserine. ATP + L-Homoserine <=> ADP + O-Phospho-L-homoserine (R01771, EC 2.7.1.39). Catalysed by homoserine kinase: thrB_1 (FUAX_38090); homoserine kinase type II: thrB_2 (FUAX_46730).
5) O-Phospho-L-homoserine => L-Threonine. O-Phospho-L-homoserine + H2O <=> L-Threonine + Orthophosphate (R01466, EC 4.2.3.1). Catalysed by threonine synthase: FUAX_38100.

## Pentose phosphate pathway, non-oxidative phase, fructose-6P => ribose-5P (module M00007, complete in this genome)
1) D-Fructose 6-phosphate + D-Glyceraldehyde 3-phosphate <=> D-Erythrose 4-phosphate + D-Xylulose 5-phosphate (R01067, EC 2.2.1.1). Catalysed by transketolase: FUAX_17090.
2) D-Erythrose 4-phosphate + D-Fructose 6-phosphate <=> Sedoheptulose 7-phosphate + D-Glyceraldehyde 3-phosphate. Sedoheptulose 7-phosphate + D-Glyceraldehyde 3-phosphate <=> D-Erythrose 4-phosphate + D-Fructose 6-phosphate (R08575, EC 2.2.1.2). Catalysed by transaldolase: tal (FUAX_28190).
3) Sedoheptulose 7-phosphate + D-Glyceraldehyde 3-phosphate <=> D-Ribose 5-phosphate + D-Xylulose 5-phosphate (R01641, EC 2.2.1.1). Catalysed by transketolase: FUAX_17090.
4) D-Xylulose 5-phosphate <=> D-Ribulose 5-phosphate. D-Ribulose 5-phosphate <=> D-Xylulose 5-phosphate (R01529, EC 5.1.3.1). Catalysed by ribulose-phosphate 3-epimerase: rpe (FUAX_16920).
5) D-Ribulose 5-phosphate <=> D-Ribose 5-phosphate. D-Ribose 5-phosphate <=> D-Ribulose 5-phosphate (R01056, EC 5.3.1.6). Catalysed by ribose 5-phosphate isomerase B: rpiB (FUAX_36860).

## Citrate cycle, first carbon oxidation, oxaloacetate => 2-oxoglutarate (module M00010, complete in this genome)
1) Oxaloacetate + Acetyl-CoA => Citrate. Citrate + CoA <=> Acetyl-CoA + H2O + Oxaloacetate (R00351, EC 2.3.3.1, 2.3.3.5). Catalysed by citrate synthase: gltA (FUAX_14660), FUAX_22500.
2) Citrate => Isocitrate. Citrate <=> cis-Aconitate + H2O (R01325, EC 4.2.1.3). Catalysed by aconitate hydratase: FUAX_26860, acnA (FUAX_28970). Then: Isocitrate <=> cis-Aconitate + H2O (R01900, EC 4.2.1.3). Catalysed by aconitate hydratase: FUAX_26860, acnA. Alternatively: Citrate <=> Isocitrate (R01324, EC 4.2.1.3). Catalysed by aconitate hydratase: FUAX_26860, acnA.
3) Isocitrate => 2-Oxoglutarate. Isocitrate + NADP+ <=> Oxalosuccinate + NADPH + H+ (R01899, EC 1.1.1.42). Catalysed by isocitrate dehydrogenase: leuB_1 (FUAX_03770), FUAX_19840. Then: Oxalosuccinate <=> 2-Oxoglutarate + CO2 (R00268, EC 1.1.1.42). Catalysed by isocitrate dehydrogenase: leuB_1, FUAX_19840. Alternatively: Isocitrate + NADP+ <=> 2-Oxoglutarate + CO2 + NADPH + H+ (R00267, EC 1.1.1.42). Catalysed by isocitrate dehydrogenase: leuB_1, FUAX_19840.

## Cysteine biosynthesis, serine => cysteine (module M00021, complete in this genome)
1) L-Serine => O-Acetyl-L-serine. L-Serine + Acetyl-CoA <=> O-Acetyl-L-serine + CoA (R00586, EC 2.3.1.30). Catalysed by serine O-acetyltransferase: FUAX_36500.
2) O-Acetyl-L-serine + Hydrogen sulfide => L-Cysteine. O-Acetyl-L-serine + Hydrogen sulfide <=> L-Cysteine + Acetate (R00897, EC 2.5.1.47). Catalysed by cysteine synthase: cysK (FUAX_37800).

## Lysine biosynthesis, succinyl-DAP pathway, aspartate => lysine (module M00016, partly present)
1) L-Aspartate => 4-Phospho-L-aspartate. Reaction R00480 (FUAX_01290, lysC, thrA), as in step 1 of module M00527.
2) 4-Phospho-L-aspartate => L-Aspartate 4-semialdehyde. Reaction R02291 (asd), as in step 2 of module M00527.
3) L-Aspartate 4-semialdehyde => (2S,4S)-4-Hydroxy-2,3,4,5-tetrahydrodipicolinate. Reaction R10147 (dapA), as in step 3 of module M00527.
4) (2S,4S)-4-Hydroxy-2,3,4,5-tetrahydrodipicolinate => 2,3,4,5-Tetrahydrodipicolinate. Reaction R04198 (dapB), as in step 4 of module M00527. Alternatively: Reaction R04199 (dapB), as in step 4 of module M00527.
5) 2,3,4,5-Tetrahydrodipicolinate => N-Succinyl-2-L-amino-6-oxoheptanedioate. Succinyl-CoA + 2,3,4,5-Tetrahydrodipicolinate + H2O <=> CoA + N-Succinyl-2-L-amino-6-oxoheptanedioate (R04365, EC 2.3.1.117). Catalysed by 2,3,4,5-tetrahydropyridine-2,6-dicarboxylate N-succinyltransferase: dapD (FUAX_20300).
6) N-Succinyl-2-L-amino-6-oxoheptanedioate => N-Succinyl-LL-2,6-diaminoheptanedioate. N-Succinyl-LL-2,6-diaminoheptanedioate + 2-Oxoglutarate <=> N-Succinyl-2-L-amino-6-oxoheptanedioate + L-Glutamate (R04475, EC 2.6.1.17). Catalysed by acetylornithine/N-succinyldiaminopimelate aminotransferase: argD_2 (FUAX_38700).
7) N-Succinyl-LL-2,6-diaminoheptanedioate => LL-2,6-Diaminoheptanedioate. Reaction R02734. No gene is listed for this step.
8) LL-2,6-Diaminoheptanedioate => meso-2,6-Diaminoheptanedioate. Reaction R02735 (dapF), as in step 6 of module M00527.
9) meso-2,6-Diaminoheptanedioate => L-Lysine. Reaction R00451 (FUAX_01260, FUAX_43140), as in step 7 of module M00527.

## Methionine biosynthesis, aspartate => homoserine => methionine (module M00017, partly present)
1) L-Aspartate => 4-Phospho-L-aspartate. Reaction R00480 (FUAX_01290, lysC, thrA), as in step 1 of module M00527.
2) 4-Phospho-L-aspartate => L-Aspartate 4-semialdehyde. Reaction R02291 (asd), as in step 2 of module M00527.
3) L-Aspartate 4-semialdehyde => L-Homoserine. Reaction R01773 (thrA), as in step 3 of module M00018. Alternatively: Reaction R01775 (thrA), as in step 3 of module M00018.
4) L-Homoserine => O-Succinyl-L-homoserine. Succinyl-CoA + L-Homoserine <=> CoA + O-Succinyl-L-homoserine (R01777, EC 2.3.1.46). Catalysed by homoserine O-acetyltransferase/O-succinyltransferase: metX (FUAX_37200).
5) O-Succinyl-L-homoserine => L-Cystathionine. Reaction R03260. No gene is listed for this step.
6) From the product of step 3: L-Homoserine => O-Phospho-L-homoserine. Reaction R01771 (thrB_1, thrB_2), as in step 4 of module M00018.
7) O-Phospho-L-homoserine => L-Cystathionine. Reaction R13363. No gene is listed for this step.
8) L-Cystathionine => L-Homocysteine. L-Cystathionine + H2O <=> L-Homocysteine + Ammonia + Pyruvate (R01286, EC 4.4.1.13). Catalysed by cysteine-S-conjugate beta-lyase: FUAX_14290.
9) L-Homocysteine => L-Methionine. 5-Methyltetrahydrofolate + L-Homocysteine <=> Tetrahydrofolate + L-Methionine (R00946, EC 2.1.1.13). Catalysed by 5-methyltetrahydrofolate--homocysteine methyltransferase: metH (FUAX_26080).

## Arginine biosynthesis, glutamate => acetylcitrulline => arginine (module M00845, partly present)
1) L-Glutamate => N-Acetyl-L-glutamate. Reaction R00259. No gene is listed for this step.
2) N-Acetyl-L-glutamate => N-Acetyl-L-glutamate 5-phosphate. ATP + N-Acetyl-L-glutamate <=> ADP + N-Acetyl-L-glutamate 5-phosphate (R02649, EC 2.7.2.8). Catalysed by acetylglutamate kinase: argB (FUAX_38680).
3) N-Acetyl-L-glutamate 5-phosphate => N-Acetyl-L-glutamate 5-semialdehyde. N-Acetyl-L-glutamate 5-semialdehyde + Orthophosphate + NADP+ <=> N-Acetyl-L-glutamate 5-phosphate + NADPH + H+ (R03443, EC 1.2.1.38). Catalysed by N-acetyl-gamma-glutamyl-phosphate reductase: argC (FUAX_38710).
4) N-Acetyl-L-glutamate 5-semialdehyde => N-Acetylornithine. N-Acetylornithine + 2-Oxoglutarate <=> N-Acetyl-L-glutamate 5-semialdehyde + L-Glutamate (R02283, EC 2.6.1.11). Catalysed by acetylornithine/N-succinyldiaminopimelate aminotransferase: argD_2.
5) N-Acetylornithine + Carbamoyl phosphate => N-Acetyl-L-citrulline. Reaction R07245. No gene is listed for this step.
6) N-Acetyl-L-citrulline => L-Citrulline. N-Acetyl-L-citrulline + H2O <=> Acetate + L-Citrulline (R09107, EC 3.5.1.16). Catalysed by acetylornithine deacetylase: FUAX_40040.
7) L-Citrulline + L-Aspartate => N-(L-Arginino)succinate. ATP + L-Citrulline + L-Aspartate <=> AMP + Diphosphate + N-(L-Arginino)succinate (R01954, EC 6.3.4.5). Catalysed by argininosuccinate synthase: FUAX_40030.
8) N-(L-Arginino)succinate => L-Arginine + Fumarate. N-(L-Arginino)succinate <=> Fumarate + L-Arginine (R01086, EC 4.3.2.1). Catalysed by argininosuccinate lyase: argH (FUAX_40050).

## Shikimate pathway, phosphoenolpyruvate + erythrose-4P => chorismate (module M00022, partly present)
1) Phosphoenolpyruvate + D-Erythrose 4-phosphate => 2-Dehydro-3-deoxy-D-arabino-heptonate 7-phosphate. Reaction R01826. No gene is listed for this step.
2) 2-Dehydro-3-deoxy-D-arabino-heptonate 7-phosphate => 3-Dehydroquinate. 2-Dehydro-3-deoxy-D-arabino-heptonate 7-phosphate <=> 3-Dehydroquinate + Orthophosphate (R03083, EC 4.2.3.4). Catalysed by 3-dehydroquinate synthase: aroB (FUAX_30350).
3) 3-Dehydroquinate => 3-Dehydroshikimate. 3-Dehydroquinate <=> 3-Dehydroshikimate + H2O (R03084, EC 4.2.1.10). Catalysed by 3-dehydroquinate dehydratase II: aroQ (FUAX_11750).
4) 3-Dehydroshikimate => Shikimate. Reaction R02413. No gene is listed for this step.
5) Shikimate => Shikimate 3-phosphate. ATP + Shikimate <=> ADP + Shikimate 3-phosphate (R02412, EC 2.7.1.71). Catalysed by shikimate kinase: aroK (FUAX_03630).
6) Shikimate 3-phosphate => 5-O-(1-Carboxyvinyl)-3-phosphoshikimate. Phosphoenolpyruvate + Shikimate 3-phosphate <=> Orthophosphate + 5-O-(1-Carboxyvinyl)-3-phosphoshikimate (R03460, EC 2.5.1.19). Catalysed by 3-phosphoshikimate 1-carboxyvinyltransferase: aroA (FUAX_30330).
7) 5-O-(1-Carboxyvinyl)-3-phosphoshikimate => Chorismate. 5-O-(1-Carboxyvinyl)-3-phosphoshikimate <=> Chorismate + Orthophosphate (R01714, EC 4.2.3.5). Catalysed by chorismate synthase: aroC (FUAX_27700).

## Phenylalanine biosynthesis, chorismate => phenylpyruvate => phenylalanine (module M00024, partly present)
1) Chorismate <=> Prephenate (R01715, EC 5.4.99.5). Catalysed by chorismate mutase: FUAX_30360; chorismate mutase / prephenate dehydratase: pheA (FUAX_38110).
2) Prephenate => Phenylpyruvate. Prephenate <=> Phenylpyruvate + H2O + CO2 (R01373, EC 4.2.1.51). Catalysed by chorismate mutase / prephenate dehydratase: pheA.
3) Phenylpyruvate => L-Phenylalanine. L-Phenylalanine + 2-Oxoglutarate <=> Phenylpyruvate + L-Glutamate (R00694, EC 2.6.1.1, 2.6.1.9). Catalysed by aspartate aminotransferase: aspC1 (FUAX_04080); histidinol-phosphate aminotransferase: hisC_1, hisC_2.

## Tyrosine biosynthesis, chorismate => HPP => tyrosine (module M00025, partly present)
1) Chorismate => Prephenate. Reaction R01715 (FUAX_30360, pheA), as in step 1 of module M00024.
2) Prephenate => 3-(4-Hydroxyphenyl)pyruvate. Prephenate + NAD+ <=> 3-(4-Hydroxyphenyl)pyruvate + CO2 + NADH + H+ (R01728, EC 1.3.1.12). Catalysed by prephenate dehydrogenase: tyrA (FUAX_14910).
3) 3-(4-Hydroxyphenyl)pyruvate => L-Tyrosine. L-Tyrosine + 2-Oxoglutarate <=> 3-(4-Hydroxyphenyl)pyruvate + L-Glutamate (R00734, EC 2.6.1.1, 2.6.1.9). Catalysed by aspartate aminotransferase: aspC1; histidinol-phosphate aminotransferase: hisC_1, hisC_2.

## Isoleucine biosynthesis, pyruvate => 2-oxobutanoate (module M00535, partly present)
1) Pyruvate => (R)-2-Methylmalate. Reaction R07399. No gene is listed for this step.
2) (R)-2-Methylmalate => 2-Methylmaleate. (R)-2-Methylmalate <=> 2-Methylmaleate + H2O (R03896, EC 4.2.1.35). Catalysed by 3-isopropylmalate/(R)-2-methylmalate dehydratase large subunit: leuC (FUAX_03870); 3-isopropylmalate/(R)-2-methylmalate dehydratase small subunit: FUAX_03880.
3) 2-Methylmaleate => D-erythro-3-Methylmalate. 2-Methylmaleate + H2O <=> D-erythro-3-Methylmalate (R03898, EC 4.2.1.35). Catalysed by 3-isopropylmalate/(R)-2-methylmalate dehydratase large subunit: leuC; 3-isopropylmalate/(R)-2-methylmalate dehydratase small subunit: FUAX_03880.
4) D-erythro-3-Methylmalate => 2-Oxobutanoate. 2-Oxobutanoate + CO2 + NADH + H+ <=> D-erythro-3-Methylmalate + NAD+ (R00994, EC 1.1.1.85). Catalysed by 3-isopropylmalate dehydrogenase: leuB_2 (FUAX_03890).

## Formaldehyde assimilation, ribulose monophosphate pathway (module M00345, partly present)
1) D-Ribulose 5-phosphate + Formaldehyde <=> D-arabino-Hex-3-ulose 6-phosphate. Reaction R05338. No gene is listed for this step.
2) D-arabino-Hex-3-ulose 6-phosphate <=> D-Fructose 6-phosphate. Reaction R05339. No gene is listed for this step.
3) D-Fructose 6-phosphate <=> D-Fructose 1,6-bisphosphate. ATP + D-Fructose 6-phosphate <=> ADP + D-Fructose 1,6-bisphosphate (R00756, EC 2.7.1.11). Catalysed by 6-phosphofructokinase 1: pfkA2 (FUAX_11570); ATP-dependent phosphofructokinase / diphosphate-dependent phosphofructokinase: pfp (FUAX_16560).
4) D-Fructose 1,6-bisphosphate <=> D-Glyceraldehyde 3-phosphate. D-Fructose 1,6-bisphosphate <=> Glycerone phosphate + D-Glyceraldehyde 3-phosphate (R01068, EC 4.1.2.13). Catalysed by fructose-bisphosphate aldolase, class II: FUAX_05330, fbaA (FUAX_21950); fructose-bisphosphate aldolase, class I: FUAX_46810.

## Further reactions
L-Threonine => 2-Oxobutanoate. L-Threonine <=> 2-Oxobutanoate + Ammonia (R00996, EC 4.3.1.19). Catalysed by threonine dehydratase: ilvA (FUAX_23200).
L-Methionine => S-Adenosyl-L-methionine. Orthophosphate + Diphosphate + S-Adenosyl-L-methionine <=> ATP + L-Methionine + H2O (R00177, EC 2.5.1.6). Catalysed by S-adenosylmethionine synthetase: metK (FUAX_05490).
S-Adenosyl-L-homocysteine => S-Ribosyl-L-homocysteine. S-Adenosyl-L-homocysteine + H2O <=> S-Ribosyl-L-homocysteine + Adenine (R00194, EC 3.2.2.9). Catalysed by adenosylhomocysteine nucleosidase: mtnN (FUAX_29780).
N-Acetylornithine => L-Ornithine. N-Acetylornithine + H2O <=> Acetate + L-Ornithine (R00669, EC 3.5.1.16). Catalysed by acetylornithine deacetylase: FUAX_40040.
(S)-1-Pyrroline-5-carboxylate => L-Proline. L-Proline + NADP+ <=> (S)-1-Pyrroline-5-carboxylate + NADPH + H+ (R01251, EC 1.5.1.2). Catalysed by pyrroline-5-carboxylate reductase: proC (FUAX_51150).
3-Phospho-D-glycerate <=> 3-Phosphonooxypyruvate. 3-Phospho-D-glycerate + NAD+ <=> 3-Phosphonooxypyruvate + NADH + H+ (R01513, EC 1.1.1.95). Catalysed by D-3-phosphoglycerate dehydrogenase / 2-oxoglutarate reductase: FUAX_13620, FUAX_18640, FUAX_20130.
L-Arogenate => L-Phenylalanine. L-Arogenate <=> L-Phenylalanine + H2O + CO2 (R00691, EC 4.2.1.51). Catalysed by chorismate mutase / prephenate dehydratase: pheA.
D-Ribose 5-phosphate => 5-Phospho-alpha-D-ribose 1-diphosphate. ATP + D-Ribose 5-phosphate <=> AMP + 5-Phospho-alpha-D-ribose 1-diphosphate (R01049, EC 2.7.6.1). Catalysed by ribose-phosphate pyrophosphokinase: nadR (FUAX_00750), prsA (FUAX_26280).
Pyruvate => Oxaloacetate. ATP + Pyruvate + HCO3- <=> ADP + Orthophosphate + Oxaloacetate (R00344, EC 6.4.1.1). Catalysed by pyruvate carboxylase subunit B: FUAX_13740.
3-Methyl-2-oxobutanoic acid => alpha-Isopropylmalate. alpha-Isopropylmalate + CoA <=> Acetyl-CoA + 3-Methyl-2-oxobutanoic acid + H2O (R01213, EC 2.3.3.13). Catalysed by 2-isopropylmalate synthase: leuA (FUAX_03860).
alpha-Isopropylmalate => (2R,3S)-3-Isopropylmalate. (2R,3S)-3-Isopropylmalate <=> alpha-Isopropylmalate (R10170, EC 4.2.1.33). Catalysed by 3-isopropylmalate/(R)-2-methylmalate dehydratase large subunit: leuC; 3-isopropylmalate/(R)-2-methylmalate dehydratase small subunit: FUAX_03880.
(2R,3S)-3-Isopropylmalate => 4-Methyl-2-oxopentanoate. (2R,3S)-3-Isopropylmalate + NAD+ <=> 4-Methyl-2-oxopentanoate + CO2 + NADH + H+ (R10052, EC 1.1.1.85). Catalysed by 3-isopropylmalate dehydrogenase: leuB_2.
L-Aspartate <=> Oxaloacetate. L-Aspartate + 2-Oxoglutarate <=> Oxaloacetate + L-Glutamate (R00355, EC 2.6.1.1). Catalysed by aspartate aminotransferase: aspC1.
L-Aspartate => L-Asparagine. ATP + L-Aspartate + Ammonia <=> AMP + Diphosphate + L-Asparagine (R00483, EC 6.3.1.1). Catalysed by aspartate--ammonia ligase: asnA (FUAX_48980).
L-Aspartate => L-Asparagine. ATP + L-Aspartate + L-Glutamine + H2O <=> AMP + Diphosphate + L-Asparagine + L-Glutamate (R00578, EC 6.3.5.4). Catalysed by asparagine synthase (glutamine-hydrolysing): wbtH (FUAX_38150).
L-Glutamate => L-Glutamine. ATP + L-Glutamate + Ammonia <=> ADP + Orthophosphate + L-Glutamine (R00253, EC 6.3.1.2). Catalysed by glutamine synthetase: glnA (FUAX_24090).
L-Glutamine => L-Glutamate. 2 L-Glutamate + NADP+ <=> L-Glutamine + 2-Oxoglutarate + NADPH + H+ (R00114, EC 1.4.1.13). Catalysed by glutamate synthase (NADPH) large chain: FUAX_01220; glutamate synthase (NADPH) small chain: gltD (FUAX_01230).
L-Threonine <=> Glycine. L-Threonine <=> Glycine + Acetaldehyde (R00751, EC 4.1.2.48). Catalysed by threonine aldolase: ltaE (FUAX_29950).
Glycine <=> L-Serine. 5,10-Methylenetetrahydrofolate + Glycine + H2O <=> Tetrahydrofolate + L-Serine (R00945, EC 2.1.2.1). Catalysed by glycine hydroxymethyltransferase: glyA (FUAX_37030).
L-Serine => Pyruvate. L-Serine <=> Pyruvate + Ammonia (R00220, EC 4.3.1.17, 4.3.1.19). Catalysed by L-serine dehydratase: sdhB_1 (FUAX_11610), FUAX_29760; threonine dehydratase: ilvA.
(S)-1-Pyrroline-5-carboxylate => L-Proline. L-Proline + NAD+ <=> (S)-1-Pyrroline-5-carboxylate + NADH + H+ (R01248, EC 1.5.1.2). Catalysed by pyrroline-5-carboxylate reductase: proC.
O-Phospho-L-serine => L-Cysteine. O-Phospho-L-serine + Hydrogen sulfide <=> L-Cysteine + Orthophosphate (R07274, EC 2.5.1.47). Catalysed by cysteine synthase: cysK.
L-Phenylalanine => L-Tyrosine. Tetrahydrobiopterin + L-Phenylalanine + Oxygen <=> Dihydrobiopterin + L-Tyrosine + H2O (R01795, EC 1.14.16.1). Catalysed by phenylalanine-4-hydroxylase: FUAX_23850.
O-Acetyl-L-serine => S-Sulfo-L-cysteine. O-Acetyl-L-serine + Thiosulfate <=> S-Sulfo-L-cysteine + Acetate (R03132, EC 2.5.1.144). Catalysed by S-sulfo-L-cysteine synthase (O-acetyl-L-serine-dependent): cysM (FUAX_48690).
L-Histidinol => L-Histidine. L-Histidinol + 2 NAD+ + H2O <=> L-Histidine + 2 NADH + 2 H+ (R01158, EC 1.1.1.23). Catalysed by histidinol dehydrogenase: hisD.
L-Leucine <=> 4-Methyl-2-oxopentanoate. L-Leucine + 2-Oxoglutarate <=> 4-Methyl-2-oxopentanoate + L-Glutamate (R01090, EC 2.6.1.42). Catalysed by branched-chain amino acid aminotransferase: FUAX_11600, FUAX_32330.

## Modules complete in this genome
Lysine biosynthesis, DAP aminotransferase pathway, aspartate => lysine (M00527)
Valine/isoleucine biosynthesis, pyruvate => valine / 2-oxobutanoate => isoleucine (M00019)
Cysteine biosynthesis, serine => cysteine (M00021)
Tryptophan biosynthesis, chorismate => tryptophan (M00023)
Histidine biosynthesis, PRPP => histidine (M00026)
Citrate cycle, first carbon oxidation, oxaloacetate => 2-oxoglutarate (M00010)
Glycolysis, core module involving three-carbon compounds (M00002)
PRPP biosynthesis, ribose-5P => PRPP (M00005)
Pentose phosphate pathway, non-oxidative phase, fructose-6P => ribose-5P (M00007)
Threonine biosynthesis, aspartate => homoserine => threonine (M00018)
Isoleucine biosynthesis, threonine => 2-oxobutanoate => isoleucine (M00570)
Leucine biosynthesis, 2-oxoisovalerate => 2-oxoisocaproate (M00432)
